Ascorbate and aldarate metabolism in Bacillus amyloliquefaciens subsp. plantarum UCMB5036
Subsystem of Path2Models BMID000000142244, a genome-scale metabolic model of Bacillus amyloliquefaciens subsp. plantarum UCMB5036. It holds 2 reactions and 3 genes.
The model assigns no subsystems; reactions are grouped by the KEGG pathway of their KEGG reaction, so a group may be only a fragment of its pathway. Arrows are two-way because the pipeline did not curate directions.

- D-xylulose 5-phosphate(2-) <=> L-ribulose 5-phosphate(2-) in the intracellular. L-ribulose-5-phosphate 4-epimerase (EC 5.1.3.4), encoded by BAM5036_2524.
- H2O + UDP-D-glucose(2-) + 2 NAD(+) <=> 3 H(+) + 2 NADH(2-) + UDP-alpha-D-glucuronate(3-) in the intracellular. UDP-glucose:NAD+ 6-oxidoreductase (EC 1.1.1.22), encoded by BAM5036_3195 or BAM5036_3271.

Genes: BAM5036_2524, BAM5036_3195, BAM5036_3271